Biosynthesis of amino acids - Alistipes shahii
KEGG pathway ash01230
Organism: Alistipes shahii (Prokaryotes > Bacteria > Bacteroidota > Alistipes)
Derived from the reference map by orthology, which does not show that the pathway is active here.
Class: Pathway map

[Glycolysis, core module involving three-carbon compounds (module M00002, complete in this genome)]
Step 1: Glycerone phosphate <=> D-Glyceraldehyde 3-phosphate. D-Glyceraldehyde 3-phosphate <=> Glycerone phosphate (R01015, EC 5.3.1.1). Catalysed by triosephosphate isomerase (TIM): AL1_18110.
Step 2: D-Glyceraldehyde 3-phosphate <=> 3-Phospho-D-glyceroyl phosphate. D-Glyceraldehyde 3-phosphate + Orthophosphate + NAD+ <=> 3-Phospho-D-glyceroyl phosphate + NADH + H+ (R01061, EC 1.2.1.12). Catalysed by glyceraldehyde 3-phosphate dehydrogenase (phosphorylating): AL1_24060.
Step 3: 3-Phospho-D-glyceroyl phosphate <=> 3-Phospho-D-glycerate. ATP + 3-Phospho-D-glycerate <=> ADP + 3-Phospho-D-glyceroyl phosphate (R01512, EC 2.7.2.3). Catalysed by phosphoglycerate kinase: AL1_15750.
Step 4: 3-Phospho-D-glycerate <=> 2-Phospho-D-glycerate. 2-Phospho-D-glycerate <=> 3-Phospho-D-glycerate (R01518, EC 5.4.2.11, 5.4.2.12). Catalysed by 2,3-bisphosphoglycerate-dependent phosphoglycerate mutase: AL1_06560; 2,3-bisphosphoglycerate-independent phosphoglycerate mutase: AL1_03860.
Step 5: 2-Phospho-D-glycerate <=> Phosphoenolpyruvate. 2-Phospho-D-glycerate <=> Phosphoenolpyruvate + H2O (R00658, EC 4.2.1.11). Catalysed by enolase 1/2/3: AL1_23010.
Step 6: Phosphoenolpyruvate => Pyruvate. ATP + Pyruvate <=> ADP + Phosphoenolpyruvate (R00200, EC 2.7.1.40). Catalysed by pyruvate kinase: AL1_14040.

[Isoleucine biosynthesis, pyruvate => 2-oxobutanoate (module M00535, complete in this genome)]
Step 1: Pyruvate => (R)-2-Methylmalate. Acetyl-CoA + Pyruvate + H2O <=> (R)-2-Methylmalate + CoA (R07399, EC 2.3.3.21). Catalysed by (R)-citramalate synthase: AL1_28190.
Step 2: (R)-2-Methylmalate => 2-Methylmaleate. (R)-2-Methylmalate <=> 2-Methylmaleate + H2O (R03896, EC 4.2.1.35). Catalysed by 3-isopropylmalate/(R)-2-methylmalate dehydratase large subunit: AL1_28210; 3-isopropylmalate/(R)-2-methylmalate dehydratase small subunit: AL1_28200.
Step 3: 2-Methylmaleate => D-erythro-3-Methylmalate. 2-Methylmaleate + H2O <=> D-erythro-3-Methylmalate (R03898, EC 4.2.1.35). Catalysed by 3-isopropylmalate/(R)-2-methylmalate dehydratase large subunit: AL1_28210; 3-isopropylmalate/(R)-2-methylmalate dehydratase small subunit: AL1_28200.
Step 4: D-erythro-3-Methylmalate => 2-Oxobutanoate. 2-Oxobutanoate + CO2 + NADH + H+ <=> D-erythro-3-Methylmalate + NAD+ (R00994, EC 1.1.1.85). Catalysed by 3-isopropylmalate dehydrogenase: AL1_28180.

[Lysine biosynthesis, succinyl-DAP pathway, aspartate => lysine (module M00016, partly present)]
Step 1: L-Aspartate => 4-Phospho-L-aspartate. ATP + L-Aspartate <=> ADP + 4-Phospho-L-aspartate (R00480, EC 2.7.2.4). Catalysed by aspartate kinase: AL1_23220.
Step 2: 4-Phospho-L-aspartate => L-Aspartate 4-semialdehyde. L-Aspartate 4-semialdehyde + Orthophosphate + NADP+ <=> 4-Phospho-L-aspartate + NADPH + H+ (R02291, EC 1.2.1.11). Catalysed by aspartate-semialdehyde dehydrogenase: AL1_23320.
Step 3: L-Aspartate 4-semialdehyde => (2S,4S)-4-Hydroxy-2,3,4,5-tetrahydrodipicolinate. L-Aspartate 4-semialdehyde + Pyruvate <=> (2S,4S)-4-Hydroxy-2,3,4,5-tetrahydrodipicolinate + H2O (R10147, EC 4.3.3.7). Catalysed by 4-hydroxy-tetrahydrodipicolinate synthase: AL1_02890.
Step 4: (2S,4S)-4-Hydroxy-2,3,4,5-tetrahydrodipicolinate => 2,3,4,5-Tetrahydrodipicolinate. 2,3,4,5-Tetrahydrodipicolinate + NAD+ + H2O <=> (2S,4S)-4-Hydroxy-2,3,4,5-tetrahydrodipicolinate + NADH + H+ (R04198, EC 1.17.1.8). Catalysed by 4-hydroxy-tetrahydrodipicolinate reductase: AL1_27730. Alternatively: 2,3,4,5-Tetrahydrodipicolinate + NADP+ + H2O <=> (2S,4S)-4-Hydroxy-2,3,4,5-tetrahydrodipicolinate + NADPH + H+ (R04199, EC 1.17.1.8). Catalysed by 4-hydroxy-tetrahydrodipicolinate reductase: AL1_27730.
Step 5: 2,3,4,5-Tetrahydrodipicolinate => N-Succinyl-2-L-amino-6-oxoheptanedioate. Succinyl-CoA + 2,3,4,5-Tetrahydrodipicolinate + H2O <=> CoA + N-Succinyl-2-L-amino-6-oxoheptanedioate (R04365, EC 2.3.1.117). Catalysed by 2,3,4,5-tetrahydropyridine-2,6-dicarboxylate N-succinyltransferase: AL1_23200.
Step 6: N-Succinyl-2-L-amino-6-oxoheptanedioate => N-Succinyl-LL-2,6-diaminoheptanedioate. N-Succinyl-LL-2,6-diaminoheptanedioate + 2-Oxoglutarate <=> N-Succinyl-2-L-amino-6-oxoheptanedioate + L-Glutamate (R04475, EC 2.6.1.17). Catalysed by acetylornithine/N-succinyldiaminopimelate aminotransferase: AL1_17570.
Step 7: N-Succinyl-LL-2,6-diaminoheptanedioate => LL-2,6-Diaminoheptanedioate. Reaction R02734. No gene is listed for this step.
Step 8: LL-2,6-Diaminoheptanedioate => meso-2,6-Diaminoheptanedioate. Reaction R02735. No gene is listed for this step.
Step 9: meso-2,6-Diaminoheptanedioate => L-Lysine. meso-2,6-Diaminoheptanedioate <=> L-Lysine + CO2 (R00451, EC 4.1.1.20). Catalysed by diaminopimelate decarboxylase: AL1_05600.

[Histidine biosynthesis, PRPP => histidine (module M00026, partly present)]
Step 1: 5-Phospho-alpha-D-ribose 1-diphosphate => 1-(5-Phospho-D-ribosyl)-ATP. 1-(5-Phospho-D-ribosyl)-ATP + Diphosphate <=> ATP + 5-Phospho-alpha-D-ribose 1-diphosphate (R01071, EC 2.4.2.17). Catalysed by ATP phosphoribosyltransferase: AL1_32290.
Step 2: 1-(5-Phospho-D-ribosyl)-ATP => Phosphoribosyl-AMP. 1-(5-Phospho-D-ribosyl)-ATP + H2O <=> Phosphoribosyl-AMP + Diphosphate (R04035, EC 3.6.1.31). Catalysed by phosphoribosyl-AMP cyclohydrolase / phosphoribosyl-ATP pyrophosphohydrolase: AL1_32360.
Step 3: Phosphoribosyl-AMP => 5-(5-Phospho-D-ribosylaminoformimino)-1-(5-phosphoribosyl)-imidazole-4-carboxamide. Phosphoribosyl-AMP + H2O <=> 5-(5-Phospho-D-ribosylaminoformimino)-1-(5-phosphoribosyl)-imidazole-4-carboxamide (R04037, EC 3.5.4.19). Catalysed by phosphoribosyl-AMP cyclohydrolase / phosphoribosyl-ATP pyrophosphohydrolase: AL1_32360.
Step 4: 5-(5-Phospho-D-ribosylaminoformimino)-1-(5-phosphoribosyl)-imidazole-4-carboxamide <=> N-(5'-Phospho-D-1'-ribulosylformimino)-5-amino-1-(5''-phospho-D-ribosyl)-4-imidazolecarboxamide (R04640, EC 5.3.1.16). Catalysed by phosphoribosylformimino-5-aminoimidazole carboxamide ribotide isomerase: AL1_32340.
Step 5: N-(5'-Phospho-D-1'-ribulosylformimino)-5-amino-1-(5''-phospho-D-ribosyl)-4-imidazolecarboxamide => D-erythro-1-(Imidazol-4-yl)glycerol 3-phosphate. N-(5'-Phospho-D-1'-ribulosylformimino)-5-amino-1-(5''-phospho-D-ribosyl)-4-imidazolecarboxamide + L-Glutamine <=> D-erythro-1-(Imidazol-4-yl)glycerol 3-phosphate + 1-(5'-Phosphoribosyl)-5-amino-4-imidazolecarboxamide + L-Glutamate (R04558, EC 4.3.2.10). Catalysed by imidazole glycerol-phosphate synthase subunit HisF: AL1_32350; imidazole glycerol-phosphate synthase subunit HisH: AL1_32330.
Step 6: D-erythro-1-(Imidazol-4-yl)glycerol 3-phosphate => 3-(Imidazol-4-yl)-2-oxopropyl phosphate. D-erythro-1-(Imidazol-4-yl)glycerol 3-phosphate <=> 3-(Imidazol-4-yl)-2-oxopropyl phosphate + H2O (R03457, EC 4.2.1.19). Catalysed by imidazoleglycerol-phosphate dehydratase / histidinol-phosphatase: AL1_32320.
Step 7: 3-(Imidazol-4-yl)-2-oxopropyl phosphate => L-Histidinol phosphate. Reaction R03243. No gene is listed for this step.
Step 8: L-Histidinol phosphate => L-Histidinol. L-Histidinol phosphate + H2O <=> L-Histidinol + Orthophosphate (R03013, EC 3.1.3.15). Catalysed by imidazoleglycerol-phosphate dehydratase / histidinol-phosphatase: AL1_32320.
Step 9: L-Histidinol => L-Histidinal. L-Histidinol + NAD+ <=> L-Histidinal + NADH + H+ (R03012, EC 1.1.1.23). Catalysed by histidinol dehydrogenase: AL1_32300.
Step 10: L-Histidinal => L-Histidine. L-Histidinal + H2O + NAD+ <=> L-Histidine + NADH + H+ (R01163, EC 1.1.1.23). Catalysed by histidinol dehydrogenase: AL1_32300.

[Methionine biosynthesis, aspartate => homoserine => methionine (module M00017, partly present)]
Step 1: L-Aspartate => 4-Phospho-L-aspartate. Reaction R00480 (AL1_23220), as in step 1 of module M00016.
Step 2: 4-Phospho-L-aspartate => L-Aspartate 4-semialdehyde. Reaction R02291 (AL1_23320), as in step 2 of module M00016.
Step 3: L-Aspartate 4-semialdehyde => L-Homoserine. L-Homoserine + NAD+ <=> L-Aspartate 4-semialdehyde + NADH + H+ (R01773, EC 1.1.1.3). Catalysed by homoserine dehydrogenase: AL1_06700. Alternatively: L-Homoserine + NADP+ <=> L-Aspartate 4-semialdehyde + NADPH + H+ (R01775, EC 1.1.1.3). Catalysed by homoserine dehydrogenase: AL1_06700.
Step 4: L-Homoserine => O-Succinyl-L-homoserine. Succinyl-CoA + L-Homoserine <=> CoA + O-Succinyl-L-homoserine (R01777, EC 2.3.1.46). Catalysed by homoserine O-acetyltransferase/O-succinyltransferase: AL1_06680.
Step 5: O-Succinyl-L-homoserine => L-Cystathionine. Reaction R03260. No gene is listed for this step.
Step 6: From the product of step 3: L-Homoserine => O-Phospho-L-homoserine. Reaction R01771. No gene is listed for this step.
Step 7: O-Phospho-L-homoserine => L-Cystathionine. Reaction R13363. No gene is listed for this step.
Step 8: L-Cystathionine => L-Homocysteine. L-Cystathionine + H2O <=> L-Homocysteine + Ammonia + Pyruvate (R01286, EC 4.4.1.13). Catalysed by cysteine-S-conjugate beta-lyase: AL1_04650.
Step 9: L-Homocysteine => L-Methionine. 5-Methyltetrahydrofolate + L-Homocysteine <=> Tetrahydrofolate + L-Methionine (R00946, EC 2.1.1.13). Catalysed by 5-methyltetrahydrofolate--homocysteine methyltransferase: AL1_25320.

[Shikimate pathway, phosphoenolpyruvate + erythrose-4P => chorismate (module M00022, partly present)]
Step 1: Phosphoenolpyruvate + D-Erythrose 4-phosphate => 2-Dehydro-3-deoxy-D-arabino-heptonate 7-phosphate. Reaction R01826. No gene is listed for this step.
Step 2: 2-Dehydro-3-deoxy-D-arabino-heptonate 7-phosphate => 3-Dehydroquinate. 2-Dehydro-3-deoxy-D-arabino-heptonate 7-phosphate <=> 3-Dehydroquinate + Orthophosphate (R03083, EC 4.2.3.4). Catalysed by 3-dehydroquinate synthase: AL1_20180.
Step 3: 3-Dehydroquinate => 3-Dehydroshikimate. 3-Dehydroquinate <=> 3-Dehydroshikimate + H2O (R03084, EC 4.2.1.10). Catalysed by 3-dehydroquinate dehydratase II: AL1_14030.
Step 4: 3-Dehydroshikimate => Shikimate. Reaction R02413. No gene is listed for this step.
Step 5: Shikimate => Shikimate 3-phosphate. ATP + Shikimate <=> ADP + Shikimate 3-phosphate (R02412, EC 2.7.1.71). Catalysed by shikimate kinase: AL1_02630.
Step 6: Shikimate 3-phosphate => 5-O-(1-Carboxyvinyl)-3-phosphoshikimate. Phosphoenolpyruvate + Shikimate 3-phosphate <=> Orthophosphate + 5-O-(1-Carboxyvinyl)-3-phosphoshikimate (R03460, EC 2.5.1.19). Catalysed by 3-phosphoshikimate 1-carboxyvinyltransferase: AL1_13330.
Step 7: 5-O-(1-Carboxyvinyl)-3-phosphoshikimate => Chorismate. 5-O-(1-Carboxyvinyl)-3-phosphoshikimate <=> Chorismate + Orthophosphate (R01714, EC 4.2.3.5). Catalysed by chorismate synthase: AL1_13320.

[Arginine biosynthesis, glutamate => acetylcitrulline => arginine (module M00845, partly present)]
Step 1: L-Glutamate => N-Acetyl-L-glutamate. Reaction R00259. No gene is listed for this step.
Step 2: N-Acetyl-L-glutamate => N-Acetyl-L-glutamate 5-phosphate. ATP + N-Acetyl-L-glutamate <=> ADP + N-Acetyl-L-glutamate 5-phosphate (R02649, EC 2.7.2.8). Catalysed by acetylglutamate kinase: AL1_17550.
Step 3: N-Acetyl-L-glutamate 5-phosphate => N-Acetyl-L-glutamate 5-semialdehyde. N-Acetyl-L-glutamate 5-semialdehyde + Orthophosphate + NADP+ <=> N-Acetyl-L-glutamate 5-phosphate + NADPH + H+ (R03443, EC 1.2.1.38). Catalysed by N-acetyl-gamma-glutamyl-phosphate reductase: AL1_17580.
Step 4: N-Acetyl-L-glutamate 5-semialdehyde => N-Acetylornithine. N-Acetylornithine + 2-Oxoglutarate <=> N-Acetyl-L-glutamate 5-semialdehyde + L-Glutamate (R02283, EC 2.6.1.11). Catalysed by acetylornithine/N-succinyldiaminopimelate aminotransferase: AL1_17570.
Step 5: N-Acetylornithine + Carbamoyl phosphate => N-Acetyl-L-citrulline. Reaction R07245. No gene is listed for this step.
Step 6: N-Acetyl-L-citrulline => L-Citrulline. Reaction R09107. No gene is listed for this step.
Step 7: L-Citrulline + L-Aspartate => N-(L-Arginino)succinate. ATP + L-Citrulline + L-Aspartate <=> AMP + Diphosphate + N-(L-Arginino)succinate (R01954, EC 6.3.4.5). Catalysed by argininosuccinate synthase: AL1_17590.
Step 8: N-(L-Arginino)succinate => L-Arginine + Fumarate. N-(L-Arginino)succinate <=> Fumarate + L-Arginine (R01086, EC 4.3.2.1). Catalysed by argininosuccinate lyase: AL1_17530.

[Pentose phosphate pathway, non-oxidative phase, fructose-6P => ribose-5P (module M00007, partly present)]
Step 1: D-Fructose 6-phosphate + D-Glyceraldehyde 3-phosphate <=> D-Erythrose 4-phosphate + D-Xylulose 5-phosphate (R01067, EC 2.2.1.1). Catalysed by transketolase: AL1_25370.
Step 2: D-Erythrose 4-phosphate + D-Fructose 6-phosphate <=> Sedoheptulose 7-phosphate + D-Glyceraldehyde 3-phosphate. Reaction R08575. No gene is listed for this step.
Step 3: Sedoheptulose 7-phosphate + D-Glyceraldehyde 3-phosphate <=> D-Ribose 5-phosphate + D-Xylulose 5-phosphate (R01641, EC 2.2.1.1). Catalysed by transketolase: AL1_25370.
Step 4: D-Xylulose 5-phosphate <=> D-Ribulose 5-phosphate. D-Ribulose 5-phosphate <=> D-Xylulose 5-phosphate (R01529, EC 5.1.3.1). Catalysed by ribulose-phosphate 3-epimerase: AL1_19960.
Step 5: D-Ribulose 5-phosphate <=> D-Ribose 5-phosphate. D-Ribose 5-phosphate <=> D-Ribulose 5-phosphate (R01056, EC 5.3.1.6). Catalysed by ribose 5-phosphate isomerase B: AL1_20880.

[Phenylalanine biosynthesis, chorismate => phenylpyruvate => phenylalanine (module M00024, partly present)]
Step 1: Chorismate <=> Prephenate (R01715, EC 5.4.99.5). Catalysed by chorismate mutase: AL1_10360.
Step 2: Prephenate => Phenylpyruvate. Prephenate <=> Phenylpyruvate + H2O + CO2 (R01373, EC 4.2.1.51). Catalysed by prephenate dehydratase: AL1_10350.
Step 3: Phenylpyruvate => L-Phenylalanine. L-Phenylalanine + 2-Oxoglutarate <=> Phenylpyruvate + L-Glutamate (R00694, EC 2.6.1.1). Catalysed by aspartate aminotransferase: AL1_26810.

[Tyrosine biosynthesis, chorismate => HPP => tyrosine (module M00025, partly present)]
Step 1: Chorismate => Prephenate. Reaction R01715 (AL1_10360), as in step 1 of module M00024.
Step 2: Prephenate => 3-(4-Hydroxyphenyl)pyruvate. Prephenate + NAD+ <=> 3-(4-Hydroxyphenyl)pyruvate + CO2 + NADH + H+ (R01728, EC 1.3.1.12). Catalysed by prephenate dehydrogenase: AL1_13070.
Step 3: 3-(4-Hydroxyphenyl)pyruvate => L-Tyrosine. L-Tyrosine + 2-Oxoglutarate <=> 3-(4-Hydroxyphenyl)pyruvate + L-Glutamate (R00734, EC 2.6.1.1). Catalysed by aspartate aminotransferase: AL1_26810.

[Serine biosynthesis, glycerate-3P => serine (module M00020, partly present)]
Step 1: 3-Phospho-D-glycerate <=> 3-Phosphonooxypyruvate. 3-Phospho-D-glycerate + NAD+ <=> 3-Phosphonooxypyruvate + NADH + H+ (R01513, EC 1.1.1.95). Catalysed by D-3-phosphoglycerate dehydrogenase / 2-oxoglutarate reductase: AL1_06940.
Step 2: 3-Phosphonooxypyruvate <=> O-Phospho-L-serine. O-Phospho-L-serine + 2-Oxoglutarate <=> 3-Phosphonooxypyruvate + L-Glutamate (R04173, EC 2.6.1.52). Catalysed by phosphoserine aminotransferase: AL1_06950.
Step 3: O-Phospho-L-serine => L-Serine. Reaction R00582. No gene is listed for this step.

[Formaldehyde assimilation, ribulose monophosphate pathway (module M00345, partly present)]
Step 1: D-Ribulose 5-phosphate + Formaldehyde <=> D-arabino-Hex-3-ulose 6-phosphate. Reaction R05338. No gene is listed for this step.
Step 2: D-arabino-Hex-3-ulose 6-phosphate <=> D-Fructose 6-phosphate. Reaction R05339. No gene is listed for this step.
Step 3: D-Fructose 6-phosphate <=> D-Fructose 1,6-bisphosphate. ATP + D-Fructose 6-phosphate <=> ADP + D-Fructose 1,6-bisphosphate (R00756, EC 2.7.1.11). Catalysed by 6-phosphofructokinase 1: AL1_31890; ATP-dependent phosphofructokinase / diphosphate-dependent phosphofructokinase: AL1_03080.
Step 4: D-Fructose 1,6-bisphosphate <=> D-Glyceraldehyde 3-phosphate. D-Fructose 1,6-bisphosphate <=> Glycerone phosphate + D-Glyceraldehyde 3-phosphate (R01068, EC 4.1.2.13). Catalysed by fructose-bisphosphate aldolase, class II: AL1_22030; fructose-bisphosphate aldolase, class I: AL1_06580.

[Proline biosynthesis, glutamate => proline (module M00015, partly present)]
Step 1: L-Glutamate => L-Glutamyl 5-phosphate. ATP + L-Glutamate <=> ADP + L-Glutamyl 5-phosphate (R00239, EC 2.7.2.11). Catalysed by glutamate 5-kinase: AL1_14140.
Step 2: L-Glutamyl 5-phosphate => L-Glutamate 5-semialdehyde. L-Glutamate 5-semialdehyde + Orthophosphate + NADP+ <=> L-Glutamyl 5-phosphate + NADPH + H+ (R03313, EC 1.2.1.41). Catalysed by glutamate-5-semialdehyde dehydrogenase: AL1_14130.
Step 3: L-Glutamate 5-semialdehyde => (S)-1-Pyrroline-5-carboxylate. L-Glutamate 5-semialdehyde <=> (S)-1-Pyrroline-5-carboxylate + H2O (R03314). Non-enzymatic.
Step 4: (S)-1-Pyrroline-5-carboxylate => L-Proline. Reaction R01251. No gene is listed for this step.

[Further reactions]
  Pyruvate => (S)-2-Acetolactate. (S)-2-Acetolactate + CO2 <=> 2 Pyruvate (R00226, EC 2.2.1.6). Catalysed by acetolactate synthase I/II/III large subunit: AL1_08310; acetolactate synthase I/III small subunit: AL1_08300.
  (R)-2,3-Dihydroxy-3-methylbutanoate => 3-Methyl-2-oxobutanoic acid. (R)-2,3-Dihydroxy-3-methylbutanoate <=> 3-Methyl-2-oxobutanoic acid + H2O (R04441, EC 4.2.1.9). Catalysed by dihydroxy-acid dehydratase: AL1_08320.
  2-Oxobutanoate => (S)-2-Aceto-2-hydroxybutanoate. Pyruvate + 2-Oxobutanoate <=> (S)-2-Aceto-2-hydroxybutanoate + CO2 (R08648, EC 2.2.1.6). Catalysed by acetolactate synthase I/II/III large subunit: AL1_08310; acetolactate synthase I/III small subunit: AL1_08300.
  (R)-2,3-Dihydroxy-3-methylpentanoate => (S)-3-Methyl-2-oxopentanoic acid. (R)-2,3-Dihydroxy-3-methylpentanoate <=> (S)-3-Methyl-2-oxopentanoic acid + H2O (R05070, EC 4.2.1.9). Catalysed by dihydroxy-acid dehydratase: AL1_08320.
  2,3,4,5-Tetrahydrodipicolinate => LL-2,6-Diaminoheptanedioate. LL-2,6-Diaminoheptanedioate + 2-Oxoglutarate <=> 2,3,4,5-Tetrahydrodipicolinate + L-Glutamate + H2O (R07613, EC 2.6.1.83). Catalysed by LL-diaminopimelate aminotransferase: AL1_04860.
  L-Methionine => S-Adenosyl-L-methionine. Orthophosphate + Diphosphate + S-Adenosyl-L-methionine <=> ATP + L-Methionine + H2O (R00177, EC 2.5.1.6). Catalysed by S-adenosylmethionine synthetase: AL1_25380.
  Indoleglycerol phosphate => L-Tryptophan. L-Serine + Indoleglycerol phosphate <=> L-Tryptophan + D-Glyceraldehyde 3-phosphate + H2O (R02722, EC 4.2.1.20). Catalysed by tryptophan synthase beta chain: AL1_05580.
  O-Phospho-L-homoserine => L-Threonine. O-Phospho-L-homoserine + H2O <=> L-Threonine + Orthophosphate (R01466, EC 4.2.3.1). Catalysed by threonine synthase: AL1_08350.
  L-Arogenate => L-Phenylalanine. L-Arogenate <=> L-Phenylalanine + H2O + CO2 (R00691, EC 4.2.1.51). Catalysed by prephenate dehydratase: AL1_10350.
  D-Ribose 5-phosphate => 5-Phospho-alpha-D-ribose 1-diphosphate. ATP + D-Ribose 5-phosphate <=> AMP + 5-Phospho-alpha-D-ribose 1-diphosphate (R01049, EC 2.7.6.1). Catalysed by ribose-phosphate pyrophosphokinase: AL1_01990.
  Pyruvate => Oxaloacetate. ATP + Pyruvate + HCO3- <=> ADP + Orthophosphate + Oxaloacetate (R00344, EC 6.4.1.1). Catalysed by pyruvate carboxylase subunit B: AL1_04250.
  alpha-Isopropylmalate => (2R,3S)-3-Isopropylmalate. (2R,3S)-3-Isopropylmalate <=> alpha-Isopropylmalate (R10170, EC 4.2.1.33). Catalysed by 3-isopropylmalate/(R)-2-methylmalate dehydratase large subunit: AL1_28210; 3-isopropylmalate/(R)-2-methylmalate dehydratase small subunit: AL1_28200.
  (2R,3S)-3-Isopropylmalate => 4-Methyl-2-oxopentanoate. (2R,3S)-3-Isopropylmalate + NAD+ <=> 4-Methyl-2-oxopentanoate + CO2 + NADH + H+ (R10052, EC 1.1.1.85). Catalysed by 3-isopropylmalate dehydrogenase: AL1_28180.
  L-Aspartate <=> Oxaloacetate. L-Aspartate + 2-Oxoglutarate <=> Oxaloacetate + L-Glutamate (R00355, EC 2.6.1.1). Catalysed by aspartate aminotransferase: AL1_26810.
  L-Glutamate => L-Glutamine. ATP + L-Glutamate + Ammonia <=> ADP + Orthophosphate + L-Glutamine (R00253, EC 6.3.1.2). Catalysed by glutamine synthetase: AL1_29910.
  Glycine <=> L-Serine. 5,10-Methylenetetrahydrofolate + Glycine + H2O <=> Tetrahydrofolate + L-Serine (R00945, EC 2.1.2.1). Catalysed by glycine hydroxymethyltransferase: AL1_05020.
  L-Serine => Pyruvate. L-Serine <=> Pyruvate + Ammonia (R00220, EC 4.3.1.17). Catalysed by L-serine dehydratase: AL1_26830.
  O-Acetyl-L-serine => S-Sulfo-L-cysteine. O-Acetyl-L-serine + Thiosulfate <=> S-Sulfo-L-cysteine + Acetate (R03132, EC 2.5.1.144). Catalysed by S-sulfo-L-cysteine synthase (O-acetyl-L-serine-dependent): AL1_31960.
  L-Histidinol => L-Histidine. L-Histidinol + 2 NAD+ + H2O <=> L-Histidine + 2 NADH + 2 H+ (R01158, EC 1.1.1.23). Catalysed by histidinol dehydrogenase: AL1_32300.

[Modules complete in this genome]
  Glycolysis, core module involving three-carbon compounds (M00002)
  PRPP biosynthesis, ribose-5P => PRPP (M00005)
  Isoleucine biosynthesis, pyruvate => 2-oxobutanoate (M00535)
